AGORA2 Staphylococcus aureus B147830: Squalene and cholesterol synthesis
Organism: Staphylococcus aureus B147830
5 reactions and 5 genes.

reaction | equation | compartment | EC | gene rule | PMID
HMGCOAS: Hydroxymethylglutaryl CoA synthase | CoA + H+ + Hydroxymethylglutaryl-CoA ⇌ Acetoacetyl-CoA + Acetyl-CoA + H2O | cytosol | 2.3.3.10 | U1K_RS16465 | -
MEVK1c: Mevalonate Kinase (ATP) Cytosol | ATP + (R)-mevalonate → (R)-5-phosphonatomevalonate(3-) + ADP + H+ | cytosol | - | U1K_RS06415 | -
PMEVKc: Phosphomevalonate Kinase, Cytosol | (R)-5-phosphonatomevalonate(3-) + ATP → (R)-5-Diphosphomevalonate + ADP | cytosol | - | U1K_RS06425 | -
DPMVDc: Diphosphomevalonate Decarboxylase, Cytosol | (R)-5-Diphosphomevalonate + ATP → ADP + CO2 + Isopentenyl diphosphate + phosphate | cytosol | - | U1K_RS06420 | -
IPDDI: Isopentenyl-Diphosphate D-Isomerase | Isopentenyl diphosphate ⇌ Dimethylallyl diphosphate | cytosol | 5.3.3.2 | U1K_RS15485 | -

Genes: U1K_RS06420, U1K_RS16465, U1K_RS15485, U1K_RS06415, U1K_RS06425